# Cardiolipin Biosynthesis CL(i-13:0/a-15:0/a-17:0/i-18:0)[rac] (SMP0417462)

Organism: Mus musculus
Category: Metabolite Pathway / Metabolic

## Summary
Cardiolipin (CL) is an important component of the inner mitochondrial membrane where it constitutes about 20% of the total lipid composition. It is essential for the optimal function of numerous enzymes that are involved in mitochondrial energy metabolism (Wikipedia). Cardiolipin biosynthesis occurs mainly in the mitochondria, but there also exists an alternative synthesis route for CDP-diacylglycerol that takes place in the endoplasmic reticulum. This second route may supplement this pathway. All membrane-localized enzymes are coloured dark green in the image. First, dihydroxyacetone phosphate (or glycerone phosphate) from glycolysis is used by the cytosolic enzyme glycerol-3-phosphate dehydrogenase [NAD(+)] to synthesize sn-glycerol 3-phosphate. Second, the mitochondrial outer membrane enzyme glycerol-3-phosphate acyltransferase esterifies an acyl-group to the sn-1 position of sn-glycerol 3-phosphate to form 1-acyl-sn-glycerol 3-phosphate (lysophosphatidic acid or LPA). Third, the enzyme 1-acyl-sn-glycerol-3-phosphate acyltransferase converts LPA into phosphatidic acid (PA or 1,2-diacyl-sn-glycerol 3-phosphate) by esterifying an acyl-group to the sn-2 position of the glycerol backbone. PA is then transferred to the inner mitochondrial membrane to continue cardiolipin synthesis. Fourth, magnesium-dependent phosphatidate cytidylyltransferase catalyzes the conversion of PA into CDP-diacylglycerol. Fifth, CDP-diacylglycerol--glycerol-3-phosphate 3-phosphatidyltransferase synthesizes phosphatidylglycerophosphate (PGP). Sixth, phosphatidylglycerophosphatase and protein-tyrosine phosphatase dephosphorylates PGP to form phosphatidylglycerol (PG). Last, cardiolipin synthase catalyzes the synthesis of cardiolipin by transferring a phosphatidyl group from a second CDP-diacylglycerol to PG. It requires a divalent metal cation cofactor.

## Proteins
Glycerol-3-phosphate dehydrogenase [NAD(+)], cytoplasmic (Gpd1, P13707); Glycerol-3-phosphate dehydrogenase [NAD(+)], cytoplasmic (Gpd1, Q5DTS5); 1-Acyl-sn-glycerol-3-phosphate acyltransferase epsilon (Agpat5, Q9D1E8); 1-acyl-sn-glycerol-3-phosphate acyltransferase epsilon (Agpat5, Q8CGN6); Phosphatidate cytidylyltransferase 2 (Cds2, Q99L43); Phosphatidate cytidylyltransferase 2 (Cds2, Q6NSU1); CDP-diacylglycerol--glycerol-3-phosphate 3-phosphatidyltransferase, mitochondrial (Pgs1, Q8BHF7); CDP-diacylglycerol--glycerol-3-phosphate 3-phosphatidyltransferase, mitochondrial (Pgs1, Q8R4R7); Phosphatidylglycerophosphatase and protein-tyrosine phosphatase 1 (Ptpmt1, Q66GT5); Phosphatidylglycerophosphatase and protein-tyrosine phosphatase 1 (Ptpmt1, Q9D622); Glycerol-3-phosphate acyltransferase; Cardiolipin synthase

## Genes in the diagram
Gpam, Crls1

## Metabolites
Anteisopentadecanoyl-CoA; CDP-DG(a-17:0/i-18:0); CDP-DG(i-13:0/a-15:0); Coenzyme A; Cytidine monophosphate; Cytidine triphosphate; Dihydroxyacetone phosphate; Glycerol 3-phosphate; Hydrogen Ion; Isotridecanoyl-CoA; LysoPA(i-13:0/0:0); NAD; NADH; PA(i-13:0/a-15:0); PG(16:0/16:0); PGP(i-13:0/a-15:0); Phosphate; Pyrophosphate; Water

## Reactions among these elements
1. Dihydroxyacetone phosphate + NADH => Glycerol 3-phosphate + NAD; enzyme: Glycerol-3-phosphate dehydrogenase [NAD(+)], cytoplasmic (Gpd1)
2. Isotridecanoyl-CoA + Glycerol 3-phosphate => Coenzyme A + LysoPA(i-13:0/0:0); enzyme: Glycerol-3-phosphate acyltransferase
3. LysoPA(i-13:0/0:0) + Anteisopentadecanoyl-CoA => PA(i-13:0/a-15:0) + Coenzyme A; enzyme: 1-Acyl-sn-glycerol-3-phosphate acyltransferase epsilon
4. Cytidine triphosphate + PA(i-13:0/a-15:0) => Pyrophosphate + CDP-DG(i-13:0/a-15:0); enzyme: Phosphatidate cytidylyltransferase 2
5. CDP-DG(i-13:0/a-15:0) + Glycerol 3-phosphate => PGP(i-13:0/a-15:0) + Cytidine monophosphate; enzyme: CDP-diacylglycerol--glycerol-3-phosphate 3-phosphatidyltransferase, mitochondrial

## References
PMID 3027100, PMID 3755721, PMID 3015943, PMID 1721057, PMID 16682971, PMID 16141072